One subsystem of SRR9275310.asm1 (Gibbons-Lab/2021_microbiome_course_data), a genome-scale metabolic model of an organism or community that the file does not name: 22 reactions and 28 genes.
The model file names no subsystems; reactions are grouped by the subsystem or pathway that their identifiers have in BiGG, VMH, KEGG or MetaCyc, so a group may be only a fragment of its pathway.

- D-Erythrose 4-phosphate + H2O + Phosphoenolpyruvate -> 2-Dehydro-3-deoxy-D-arabino-heptonate 7-phosphate + Phosphate in the cytosol. 3-deoxy-D-arabino-heptulosonate 7-phosphate synthetase (EC 2.5.1.54), encoded by k141_350_29.
- 2-Dehydro-3-deoxy-D-arabino-heptonate 7-phosphate -> 3-Dehydroquinate + Phosphate in the cytosol. 3-dehydroquinate synthase (EC 4.2.3.4), encoded by k141_1745_99 or k141_1752_46.
- 3-Dehydroquinate -> 3-Dehydroshikimate + H2O in the cytosol. 3-dehydroquinate dehydratase, irreversible (EC 4.2.1.10), encoded by k141_1204_71 or k141_1745_99 or k141_195_70.
- 3-Dehydroshikimate + H+ + Nicotinamide adenine dinucleotide phosphate - reduced <-> Nicotinamide adenine dinucleotide phosphate + Shikimate in the cytosol. Shikimate dehydrogenase (EC 1.1.1.25, 1.1.1.282), encoded by k141_1745_99 or k141_521_7.
- ATP + Shikimate -> ADP + H+ + Shikimate 5-phosphate in the cytosol. Shikimate kinase (EC 2.7.1.71), encoded by k141_1745_99 or k141_1752_46 or k141_756_40.
- Phosphoenolpyruvate + Shikimate 5-phosphate <-> 5-O-(1-Carboxyvinyl)-3-phosphoshikimate + Phosphate in the cytosol. 3-phosphoshikimate 1-carboxyvinyltransferase (EC 2.5.1.19), encoded by k141_1745_99.
- 5-O-(1-Carboxyvinyl)-3-phosphoshikimate -> Chorismate + Phosphate in the cytosol. Chorismate synthase (EC 4.2.3.5), encoded by k141_373_31.
- Chorismate + L-Glutamine -> Anthranilate + L-Glutamate + H+ + Pyruvate in the cytosol. Anthranilate synthase (EC 4.1.3.27), encoded by k141_667_41 or k141_667_42 or (k141_667_40 and k141_667_42) or (k141_667_41 and k141_667_42).
- Anthranilate + 5-Phospho-alpha-D-ribose 1-diphosphate -> Diphosphate + N-(5-Phospho-D-ribosyl)anthranilate in the cytosol. Anthranilate phosphoribosyltransferase (EC 2.4.2.18), encoded by k141_667_40 or k141_667_41 or k141_667_42.
- N-(5-Phospho-D-ribosyl)anthranilate -> 1-(2-Carboxyphenylamino)-1-deoxy-D-ribulose 5-phosphate in the cytosol. Phosphoribosylanthranilate isomerase (irreversible) (EC 5.3.1.24), encoded by k141_1511_85 or k141_667_38 or k141_667_39.
- 1-(2-Carboxyphenylamino)-1-deoxy-D-ribulose 5-phosphate + H+ -> C'-(3-Indolyl)-glycerol 3-phosphate + CO2 + H2O in the cytosol. Indole-3-glycerol-phosphate synthase (EC 4.1.1.48), encoded by k141_667_39 or k141_667_41.
- C'-(3-Indolyl)-glycerol 3-phosphate + L-Serine -> Glyceraldehyde 3-phosphate + H2O + L-Tryptophan in the cytosol. Tryptophan synthase (indoleglycerol phosphate) (EC 4.2.1.20), encoded by k141_667_37 or k141_667_43 or (k141_1452_8 and k141_667_37) or (k141_667_37 and k141_667_43) or (k141_1452_8 and k141_667_37 and k141_667_43).
- H2O + L-Tryptophan <-> Indole + Ammonium + Pyruvate in the cytosol. Tryptophanase (L-tryptophan) (EC 4.1.99.1), encoded by k141_1103_52.
- Indole + L-Serine -> H2O + L-Tryptophan in the cytosol. Tryptophan synthase (indole) (EC 4.2.1.122, 4.2.1.20), encoded by k141_1452_8 or k141_667_43 or (k141_667_37 and k141_667_43).
- C'-(3-Indolyl)-glycerol 3-phosphate -> Glyceraldehyde 3-phosphate + Indole in the cytosol. Tryptophan synthase (indoleglycerol phosphate) (EC 4.1.2.8, 4.2.1.20), encoded by k141_667_37 or k141_667_43 or (k141_667_37 and k141_667_43).
- 2-Oxoglutarate + L-Phenylalanine <-> L-Glutamate + Phenylpyruvate in the cytosol. Phenylalanine transaminase (EC 2.6.1.1, 2.6.1.5, 2.6.1.57, 2.6.1.9), encoded by k141_1103_72 or k141_1867_41 or k141_188_4 or k141_350_28 or k141_389_17 or k141_728_15 or k141_749_40 or (k141_389_17 and k141_667_56).
- 2-Oxoglutarate + L-Tyrosine <-> 3-(4-Hydroxyphenyl)pyruvate + L-Glutamate in the cytosol. Tyrosine transaminase (EC 2.6.1.1, 2.6.1.5, 2.6.1.57, 2.6.1.9), encoded by k141_1103_72 or k141_188_4 or k141_350_28 or k141_389_17 or k141_728_15 or k141_749_40 or (k141_389_17 and k141_667_56).
- 3-(4-Hydroxyphenyl)pyruvate + L-Glutamate -> 2-Oxoglutarate + L-Tyrosine in the cytosol. Tyrosine transaminase  irreversible (EC 2.6.1.1, 2.6.1.5, 2.6.1.57, 2.6.1.9), encoded by k141_1867_41 or k141_188_4 or k141_728_15.
- Chorismate -> Prephenate in the cytosol. Chorismate mutase (EC 5.4.99.5), encoded by k141_350_27 or k141_350_29 or k141_350_30.
- Nicotinamide adenine dinucleotide + Prephenate -> 3-(4-Hydroxyphenyl)pyruvate + CO2 + Nicotinamide adenine dinucleotide - reduced in the cytosol. Prephenate dehydrogenase (EC 1.3.1.12), encoded by k141_350_30.
- H+ + Prephenate -> CO2 + H2O + Phenylpyruvate in the cytosol. Prephenate dehydratase (EC 4.2.1.51, 4.2.1.91), encoded by k141_350_27.
- H2O + Phosphotyrosine -> Phosphate + L-Tyrosine in the periplasm. Phospho-L-tyrosine phosphatase (periplasmic), no gene assigned.

Subsystem: Tyrosine, Tryptophan, and Phenylalanine Metabolism